Organism: Saccharomyces cerevisiae S288C
Source: YMDB

Reactions of these enzymes among the pathway's metabolites:
1. PE(10:0/20:0) + S-Adenosyl-L-methionine => PE-NMe(10:0/20:0) + hydron + S-Adenosylhomocysteine; enzyme: Phosphatidylethanolamine N-methyltransferase (PEM1)
2. PE-NMe(10:0/20:0) + S-Adenosyl-L-methionine => PE-NMe2(10:0/20:0) + S-Adenosylhomocysteine + hydron; enzyme: Methylene-fatty-acyl-phospholipid synthase (OPI3)
3. PE-NMe2(10:0/20:0) + S-Adenosyl-L-methionine => S-Adenosylhomocysteine + hydron + PC(10:0/20:0); enzyme: Methylene-fatty-acyl-phospholipid synthase (OPI3)
4. PE-NMe2(10:0/20:0) + S-Adenosylmethionine => S-Adenosylhomocysteine + Hydrogen Ion + PC(10:0/20:0); enzyme: Methylene-fatty-acyl-phospholipid synthase (OPI3)
5. PE-NMe(10:0/20:0) + S-Adenosylmethionine => PE-NMe2(10:0/20:0) + S-Adenosylhomocysteine + Hydrogen Ion; enzyme: Methylene-fatty-acyl-phospholipid synthase (OPI3)
6. PE(10:0/20:0) + S-Adenosylmethionine => PE-NMe(10:0/20:0) + Hydrogen Ion + S-Adenosylhomocysteine; enzyme: Phosphatidylethanolamine N-methyltransferase (PEM1)

Proteins:
Phosphatidylethanolamine N-methyltransferase (PEM1, YGR157W, P05374); Methylene-fatty-acyl-phospholipid synthase (OPI3, YJR073C, P05375)

Metabolites:
S-Adenosylhomocysteine; S-Adenosylmethionine; S-Adenosyl-L-methionine; hydron; PA(16:0/16:1(9Z)); PC(10:0/20:0); PE-NMe2(10:0/20:0); PE-NMe(10:0/20:0); PE(10:0/20:0)

Pathway: Phosphatidylcholine biosynthesis PC(10:0/20:0) (PW002924)